Cardiolipin Biosynthesis CL(20:5(5Z,8Z,11Z,14Z,17Z)/16:0/22:5(4Z,7Z,10Z,13Z,16Z)/22:5(7Z,10Z,13Z,16Z,19Z)) (SMP0682286)

Organism: Rattus norvegicus
Category: Metabolite Pathway / Metabolic

Summary:
Cardiolipin (CL) is an important component of the inner mitochondrial membrane where it constitutes about 20% of the total lipid composition. It is essential for the optimal function of numerous enzymes that are involved in mitochondrial energy metabolism (Wikipedia). Cardiolipin biosynthesis occurs mainly in the mitochondria, but there also exists an alternative synthesis route for CDP-diacylglycerol that takes place in the endoplasmic reticulum. This second route may supplement this pathway. All membrane-localized enzymes are coloured dark green in the image. First, dihydroxyacetone phosphate (or glycerone phosphate) from glycolysis is used by the cytosolic enzyme glycerol-3-phosphate dehydrogenase [NAD(+)] to synthesize sn-glycerol 3-phosphate. Second, the mitochondrial outer membrane enzyme glycerol-3-phosphate acyltransferase esterifies an acyl-group to the sn-1 position of sn-glycerol 3-phosphate to form 1-acyl-sn-glycerol 3-phosphate (lysophosphatidic acid or LPA). Third, the enzyme 1-acyl-sn-glycerol-3-phosphate acyltransferase converts LPA into phosphatidic acid (PA or 1,2-diacyl-sn-glycerol 3-phosphate) by esterifying an acyl-group to the sn-2 position of the glycerol backbone. PA is then transferred to the inner mitochondrial membrane to continue cardiolipin synthesis. Fourth, magnesium-dependent phosphatidate cytidylyltransferase catalyzes the conversion of PA into CDP-diacylglycerol. Fifth, CDP-diacylglycerol--glycerol-3-phosphate 3-phosphatidyltransferase synthesizes phosphatidylglycerophosphate (PGP). Sixth, phosphatidylglycerophosphatase and protein-tyrosine phosphatase dephosphorylates PGP to form phosphatidylglycerol (PG). Last, cardiolipin synthase catalyzes the synthesis of cardiolipin by transferring a phosphatidyl group from a second CDP-diacylglycerol to PG. It requires a divalent metal cation cofactor.

References:
PMID 15057822, PMID 22673903, PMID 15489334, PMID 15632090